# Cardiolipin Biosynthesis CL(i-12:0/15:0/18:2(9Z,11Z)/24:0) (SMP0679412)

Organism: Rattus norvegicus
Category: Metabolite Pathway / Metabolic
Propagated by homology from SMP0232386

## Description
Cardiolipin (CL) is an important component of the inner mitochondrial membrane where it constitutes about 20% of the total lipid composition. It is essential for the optimal function of numerous enzymes that are involved in mitochondrial energy metabolism (Wikipedia). Cardiolipin biosynthesis occurs mainly in the mitochondria, but there also exists an alternative synthesis route for CDP-diacylglycerol that takes place in the endoplasmic reticulum. This second route may supplement this pathway. All membrane-localized enzymes are coloured dark green in the image. First, dihydroxyacetone phosphate (or glycerone phosphate) from glycolysis is used by the cytosolic enzyme glycerol-3-phosphate dehydrogenase [NAD(+)] to synthesize sn-glycerol 3-phosphate. Second, the mitochondrial outer membrane enzyme glycerol-3-phosphate acyltransferase esterifies an acyl-group to the sn-1 position of sn-glycerol 3-phosphate to form 1-acyl-sn-glycerol 3-phosphate (lysophosphatidic acid or LPA). Third, the enzyme 1-acyl-sn-glycerol-3-phosphate acyltransferase converts LPA into phosphatidic acid (PA or 1,2-diacyl-sn-glycerol 3-phosphate) by esterifying an acyl-group to the sn-2 position of the glycerol backbone. PA is then transferred to the inner mitochondrial membrane to continue cardiolipin synthesis. Fourth, magnesium-dependent phosphatidate cytidylyltransferase catalyzes the conversion of PA into CDP-diacylglycerol. Fifth, CDP-diacylglycerol--glycerol-3-phosphate 3-phosphatidyltransferase synthesizes phosphatidylglycerophosphate (PGP). Sixth, phosphatidylglycerophosphatase and protein-tyrosine phosphatase dephosphorylates PGP to form phosphatidylglycerol (PG). Last, cardiolipin synthase catalyzes the synthesis of cardiolipin by transferring a phosphatidyl group from a second CDP-diacylglycerol to PG. It requires a divalent metal cation cofactor.

## References
PMID 15057822, PMID 22673903, PMID 15489334, PMID 15632090